De Novo Triacylglycerol Biosynthesis TG(20:3(5Z,8Z,11Z)/20:4(8Z,11Z,14Z,17Z)/22:6(4Z,7Z,10Z,13Z,16Z,19Z)) (SMP0091912, PW092933)

Organism: Rattus norvegicus
Category: Metabolic
Propagated by homology from PW024228

Reactions and transport
1. NADH + Dihydroxyacetone phosphate + Hydrogen Ion => NAD + Glycerol 3-phosphate; catalyst: Glycerol-3-phosphate dehydrogenase [NAD(+)], cytoplasmic (Gpd1l)
2. Meadoyl-CoA + Glycerol 3-phosphate => Coenzyme A + LPA(20:3(5Z,8Z,11Z)/0:0); catalyst: Glycerol-3-phosphate acyltransferase 2, mitochondrial (Gpat2)
3. Transport: LPA(20:3(5Z,8Z,11Z)/0:0) [Mitochondrial Outer Membrane] => LPA(20:3(5Z,8Z,11Z)/0:0) [Endoplasmic Reticulum Membrane]
4. LPA(20:3(5Z,8Z,11Z)/0:0) + Eicosatetraenoyl-CoA => Coenzyme A + PA(20:3(5Z,8Z,11Z)/20:4(8Z,11Z,14Z,17Z)); catalyst: 1-acylglycerol-3-phosphate O-acyltransferase 1
5. Water + PA(20:3(5Z,8Z,11Z)/20:4(8Z,11Z,14Z,17Z)) => DG(20:3(5Z,8Z,11Z)/20:4(8Z,11Z,14Z,17Z)/0:0) + Phosphate; catalyst: Lipin 2
6. Docosahexaenoyl-CoA + DG(20:3(5Z,8Z,11Z)/20:4(8Z,11Z,14Z,17Z)/0:0) => Coenzyme A + TG(20:3(5Z,8Z,11Z)/20:4(8Z,11Z,14Z,17Z)/22:6(4Z,7Z,10Z,13Z,16Z,19Z)); catalyst: Diacylglycerol O-acyltransferase (Dgat1)

Linked pathways
Glycolysis via Dihydroxyacetone phosphate

Proteins
Glycerol-3-phosphate dehydrogenase [NAD(+)] (Gpd1l, D3ZAP9); Glycerol-3-phosphate acyltransferase 2, mitochondrial (Gpat2, D3ZI76); 1-acylglycerol-3-phosphate O-acyltransferase 1; Lipin 2; Diacylglycerol O-acyltransferase 1 (Dgat1, Q9ERM3)

Metabolites
Coenzyme A; DG(20:3(5Z,8Z,11Z)/20:4(8Z,11Z,14Z,17Z)/0:0); Dihydroxyacetone phosphate; Docosahexaenoyl-CoA; Eicosatetraenoyl-CoA; Glycerol 3-phosphate; Hydrogen Ion; LPA(20:3(5Z,8Z,11Z)/0:0); Meadoyl-CoA; NAD; NADH; PA(20:3(5Z,8Z,11Z)/20:4(8Z,11Z,14Z,17Z)); Phosphate; TG(20:3(5Z,8Z,11Z)/20:4(8Z,11Z,14Z,17Z)/22:6(4Z,7Z,10Z,13Z,16Z,19Z)); Water

Summary
A triglyceride (TG, triacylglycerol, TAG, or triacylglyceride) is an ester derived from glycerol and three fatty acids. Triglycerides are the main constituents of body fat in humans and other animals, as well as vegetable fat. They are also present in the blood to enable the bidirectional transference of adipose fat and blood glucose from the liver, and are a major component of human skin oils (Wikipedia). De novo biosynthesis of triglycerides is also known as the phosphatidic acid pathway, and it is mainly associated with the liver and adipose tissue. All membrane-localized enzymes are coloured dark green in the image. First, dihydroxyacetone phosphate (or glycerone phosphate) from glycolysis is used by the cytosolic enzyme glycerol-3-phosphate dehydrogenase [NAD(+)] to synthesize sn-glycerol 3-phosphate. Second, the mitochondrial outer membrane enzyme glycerol-3-phosphate acyltransferase esterifies an acyl-group to the sn-1 position of sn-glycerol 3-phosphate to form 1-acyl-sn-glycerol 3-phosphate (lysophosphatidic acid or LPA). The next three steps are localized to the endoplasmic reticulum membrane. The enzyme 1-acyl-sn-glycerol-3-phosphate acyltransferase converts LPA into phosphatidic acid (1,2-diacyl-sn-glycerol 3-phosphate) by esterifying an acyl-group to the sn-2 position of the glycerol backbone. Next, magnesium-dependent phosphatidate phosphatase catalyzes the conversion of phosphatidic acid into diacylglycerol. Last, the enzyme diacylglycerol O-acyltransferase synthesizes triacylglycerol from diacylglycerol and a fatty acyl-CoA.